Cell Wall/Membrane/Envelope Metabolism in an organism or community that the file does not name
Subsystem of SRR9274807.asm1 (Gibbons-Lab/2021_microbiome_course_data), a genome-scale metabolic model of an organism or community that the file does not name. It holds 3 reactions and 2 genes.
The model file names no subsystems; reactions are grouped by the subsystem or pathway that their identifiers have in BiGG, VMH, KEGG or MetaCyc, so a group may be only a fragment of its pathway.

1. UDP-N-acetylglucosamine diphosphorylase (UAGDP_1)
   N-Acetyl-D-glucosamine 1-phosphate + UTP + H+ → Diphosphate + UDP-N-acetyl-D-glucosamine  (cytosol)
   Genes: k141_53_11

2. UDP-N-acetylglucosamine 1-carboxyvinyltransferase (UAGCVT_1)
   Phosphoenolpyruvate + UDP-N-acetyl-D-glucosamine → Phosphate + UDP-N-acetyl-3-O-(1-carboxyvinyl)-D-glucosamine  (cytosol)
   Genes: k141_29_26

3. UDP-N-acetylglucosamine-N-acetylmuramyl-(pentapeptide)pyrophosphoryl-undecaprenol N-acetylglucosamine transferase (UAGPT2_1)
   Undecaprenyl-diphospho-N-acetylmuramoyl-L-alanyl-gamma-D-glutamyl-L-lysyl-D-alanyl-D-alanine + UDP-N-acetyl-D-glucosamine ⇌ Undecaprenyl-diphospho-N-acetylmuramoyl-(N-acetylglucosamine)-L-alanyl-gamma-D-glutamyl-L-lysyl-D-alanyl-D-alanine + UDP + H+  (cytosol)